RNA polymerase - Psychromonas sp. GE-S-Ul-11
KEGG pathway psys03020
Organism: Psychromonas sp. GE-S-Ul-11 (Prokaryotes > Bacteria > other Gammaproteobacteria > Psychromonas)
The steps and any description are KEGG's general ones. This genome's genes are matched to them by orthology.
Only part of this genome's gene assignments is listed here.
Class: Genetic Information Processing > Transcription

Genes
* ACJ3XG_06845: DNA-directed RNA polymerase subunit alpha [K03040; EC 2.7.7.6]
